Nitrogen metabolism in an organism or community that the file does not name
Subsystem of draft (petemeng/metagenomics-best-practices), a genome-scale metabolic model of an organism or community that the file does not name. It holds 14 reactions and 12 genes.
The model file names no subsystems; reactions are grouped by the subsystem or pathway that their identifiers have in BiGG, VMH, KEGG or MetaCyc, so a group may be only a fragment of its pathway.

1. Agmatine deaminase, EC 3.5.3.12
   Agmatine + H2O => N-Carbamoylputrescine + Ammonium  (cytosol)
   Genes: SGB_021__k141_31431_1
   Rhea 18037, 18038; KEGG R01416; MetaNetX MNXR95529

2. N-carbamoylputrescine amidohydrolase
   N-Carbamoylputrescine + 2 H2O + H+ => Bicarbonate + Ammonium + Putrescine  (cytosol)
   Genes: SGB_021__k141_55060_5
   MetaNetX MNXR96483

3. Allantoinase, EC 3.5.2.5
   Allantoin + H2O => Allantoate + H+  (cytosol)
   Genes: SGB_021__k141_56363_8
   Rhea 30819, 30820; MetaNetX MNXR95769

4. Allantoate amidinohydrolase
   Allantoate + H2O + 2 H+ => CO2 + Ammonium + S-ureidoglycine  (cytosol)
   Genes: SGB_021__k141_23774_11

5. Ureidoglycine aminohydrolase
   H2O + S-ureidoglycine => Ammonium + (-)-Ureidoglycolate  (cytosol)

6. Ureidoglycolate hydrolase, EC 3.5.1.116, 3.5.3.19
   H2O + 2 H+ + (-)-Ureidoglycolate => CO2 + Glyoxylate + 2 Ammonium  (cytosol)
   Rhea 19809, 19810; KEGG R00469; MetaNetX MNXR105091

7. ANDO1
   Anthranilate + NADH + O2 + 2 H+ => Catechol + CO2 + NAD+ + Ammonia  (cytosol)
   Genes: SGB_021__k141_54714_23

8. ANDO2
   Anthranilate + NADPH + O2 + 2 H+ => Catechol + CO2 + NADP+ + Ammonia  (cytosol)
   Genes: SGB_021__k141_54714_23

9. Glycine cleavage system, cytosol, EC 1.4.4.2, 1.8.1.4, 2.1.2.10
   CO2 + 5,10-Methylenetetrahydrofolate + NADH + Ammonium => Glycine + NAD+ + 5,6,7,8-Tetrahydrofolate  (cytosol)
   Genes: SGB_021__k141_39540_4
   Rhea 27758, 27759; KEGG R01221; MetaNetX MNXR100330

10. Carboxylic acid dissociation
   CO2 + H2O <=> Carbonic acid  (cytosol)
   Genes: SGB_021__k141_6068_12
   MetaNetX MNXR138493

11. Nitric oxide dioxygenase, EC 1.14.12.17
   NADH + 2 Nitric oxide + 2 O2 => H+ + NAD+ + 2 Nitrate  (cytosol)
   Genes: SGB_021__k141_10453_8 or SGB_021__k141_52122_25
   Rhea 19469, 19470; KEGG R05724; MetaNetX MNXR101996

12. Nitric oxide dioxygenase, EC 1.14.12.17
   NADPH + 2 Nitric oxide + 2 O2 => H+ + NADP+ + 2 Nitrate  (cytosol)
   Genes: SGB_021__k141_10453_8 or SGB_021__k141_52122_25
   Rhea 19465, 19466; KEGG R05725; MetaNetX MNXR101997

13. Nitrite Reductase (NADPH), EC 1.7.1.4
   5 H+ + 3 NADPH + Nitrite => 2 H2O + 3 NADP+ + Ammonium  (cytosol)
   Genes: SGB_021__k141_10651_3
   Rhea 24632, 24633; KEGG R00789; MetaNetX MNXR102063

14. Nitrite Reductase (Menaquinole-8, periplasm)
   2 H+ [periplasm] + 3 Menaquinol 8 [cytosol] + Nitrite [periplasm] => 2 H2O [periplasm] + 3 Menaquinone 8 [cytosol] + Ammonium [periplasm]
   Genes: SGB_021__k141_10811_21 or (SGB_021__k141_10811_20 and SGB_021__k141_10811_21)
   Rhea 29163, 29164; MetaNetX MNXR102065

Genes: SGB_021__k141_31431_1, SGB_021__k141_23774_11, SGB_021__k141_56363_8, SGB_021__k141_54714_23, SGB_021__k141_55060_5, SGB_021__k141_39540_4, SGB_021__k141_6068_12, SGB_021__k141_10453_8, SGB_021__k141_52122_25, SGB_021__k141_10651_3, SGB_021__k141_10811_21, SGB_021__k141_10811_20